Lactobacillus crispatus strain UMNLC11 (Tjmoutinho/Lactobacillus): Vitamin B6 metabolism
Organism: Lactobacillus crispatus
6 reactions and 4 genes.
The model file names no subsystems; reactions are grouped by the subsystem or pathway that their identifiers have in BiGG, VMH, KEGG or MetaCyc, so a group may be only a fragment of its pathway.

reaction | equation | compartment | EC | gene rule | PMID
rxn01331_c: D-erythrose 4-phosphate:NAD+ oxidoreductase | H2O + NAD + D-Erythrose4-phosphate -> NADH + 2 H+ + 4-Phosphoerythronate | cytosol | 1.2.1.72 | 47770__SBML_DOTLSBML_DOT__peg_._558 | -
rxn00124_c: ATP:pyridoxal 5'-phosphotransferase | ATP + Pyridoxal <-> ADP + Pyridoxal phosphate + H+ | cytosol | 2.7.1.35 | 47770__SBML_DOTLSBML_DOT__peg_._1611 or 47770__SBML_DOTLSBML_DOT__peg_._639 | -
rxn03446_c: O-Phospho-4-hydroxy-L-threonine phospho-lyase (adding water) | H2O + 4-(Phosphonooxy)-threonine -> Phosphate + 4-Hydroxy-L-threonine | cytosol | 4.2.3.1 | 47770__SBML_DOTLSBML_DOT__peg_._637 | -
rxn01396_c: ATP:pyridoxine 5'-phosphotransferase | ATP + Pyridoxol <-> ADP + H+ + Pyridoxine phosphate | cytosol | 2.7.1.-, 2.7.1.35 | 47770__SBML_DOTLSBML_DOT__peg_._1611 or 47770__SBML_DOTLSBML_DOT__peg_._639 | -
rxn01807_c: ATP:pyridoxal 5'-phosphotransferase | ATP + PM <-> ADP + H+ + Pyridoxamine phosphate | cytosol | 2.7.1.35 | 47770__SBML_DOTLSBML_DOT__peg_._1611 or 47770__SBML_DOTLSBML_DOT__peg_._639 | -
rxn05144_c: Pyridoxal 5-phosphate synthase | L-Glutamine + Glyceraldehyde3-phosphate + D-Ribulose5-phosphate -> 3 H2O + Phosphate + Pyridoxal phosphate + L-Glutamate + H+ | cytosol | - | - | -